Cardiolipin Biosynthesis CL(14:0/i-16:0/22:0/i-22:0) (SMP0203671)

Organism: Homo sapiens
Category: Metabolite Pathway / Metabolic

Description
Cardiolipin (CL) is an important component of the inner mitochondrial membrane where it constitutes about 20% of the total lipid composition. It is essential for the optimal function of numerous enzymes that are involved in mitochondrial energy metabolism (Wikipedia). Cardiolipin biosynthesis occurs mainly in the mitochondria, but there also exists an alternative synthesis route for CDP-diacylglycerol that takes place in the endoplasmic reticulum. This second route may supplement this pathway. All membrane-localized enzymes are coloured dark green in the image. First, dihydroxyacetone phosphate (or glycerone phosphate) from glycolysis is used by the cytosolic enzyme glycerol-3-phosphate dehydrogenase [NAD(+)] to synthesize sn-glycerol 3-phosphate. Second, the mitochondrial outer membrane enzyme glycerol-3-phosphate acyltransferase esterifies an acyl-group to the sn-1 position of sn-glycerol 3-phosphate to form 1-acyl-sn-glycerol 3-phosphate (lysophosphatidic acid or LPA). Third, the enzyme 1-acyl-sn-glycerol-3-phosphate acyltransferase converts LPA into phosphatidic acid (PA or 1,2-diacyl-sn-glycerol 3-phosphate) by esterifying an acyl-group to the sn-2 position of the glycerol backbone. PA is then transferred to the inner mitochondrial membrane to continue cardiolipin synthesis. Fourth, magnesium-dependent phosphatidate cytidylyltransferase catalyzes the conversion of PA into CDP-diacylglycerol. Fifth, CDP-diacylglycerol--glycerol-3-phosphate 3-phosphatidyltransferase synthesizes phosphatidylglycerophosphate (PGP). Sixth, phosphatidylglycerophosphatase and protein-tyrosine phosphatase dephosphorylates PGP to form phosphatidylglycerol (PG). Last, cardiolipin synthase catalyzes the synthesis of cardiolipin by transferring a phosphatidyl group from a second CDP-diacylglycerol to PG. It requires a divalent metal cation cofactor.

References
PMID 16678169, PMID 21173190, PMID 22409430, PMID 18238778, PMID 16460752, PMID 24549054, PMID 7772607, PMID 14702039, PMID 17974005